EMBL GEMs Bacteroides stercoris ATCC 43183: Transport, Inner Membrane
Organism: Bacteroides stercoris ATCC 43183
104 reactions and 25 genes.
The model file names no subsystems; reactions are grouped by the subsystem or pathway that their identifiers have in BiGG, VMH, KEGG or MetaCyc, so a group may be only a fragment of its pathway.

1. 1,2 diacylglycerol transport via flipping (periplasm to cytoplasm, n-C14:0) (12DGR140tipp)
   1,2-Diacyl-sn-glycerol (ditetradecanoyl, n-C14:0) [periplasm] => 1,2-Diacyl-sn-glycerol (ditetradecanoyl, n-C14:0) [cytosol]

2. 1,2 diacylglycerol transport via flipping (periplasm to cytoplasm, n-C16:1) (12DGR161tipp)
   1,2-Diacyl-sn-glycerol (dihexadec-9-enoyl, n-C16:1) [periplasm] => 1,2-Diacyl-sn-glycerol (dihexadec-9-enoyl, n-C16:1) [cytosol]

3. 1,2 diacylglycerol transport via flipping (periplasm to cytoplasm, n-C18:0) (12DGR180tipp)
   1,2-Diacyl-sn-glycerol (dioctadecanoyl, n-C18:0) [periplasm] => 1,2-Diacyl-sn-glycerol (dioctadecanoyl, n-C18:0) [cytosol]

4. 1,2 diacylglycerol transport via flipping (periplasm to cytoplasm, n-C18:1) (12DGR181tipp)
   1,2-Diacyl-sn-glycerol (dioctadec-11-enoyl, n-C18:1) [periplasm] => 1,2-Diacyl-sn-glycerol (dioctadec-11-enoyl, n-C18:1) [cytosol]

5. 2-Acyl-sn-glycero-3-phosphoethanolamine (n-C12:0) transporter via facilitated diffusion (periplasm) (2AGPE120tipp)
   2-Acyl-sn-glycero-3-phosphoethanolamine (n-C12:0) [periplasm] => 2-Acyl-sn-glycero-3-phosphoethanolamine (n-C12:0) [cytosol]

6. 2-Acyl-sn-glycero-3-phosphoethanolamine (n-C14:0) transporter via facilitated diffusion (periplasm) (2AGPE140tipp)
   2-Acyl-sn-glycero-3-phosphoethanolamine (n-C14:0) [periplasm] => 2-Acyl-sn-glycero-3-phosphoethanolamine (n-C14:0) [cytosol]

7. 2-Acyl-sn-glycero-3-phosphoethanolamine (n-C14:1) transporter via facilitated diffusion (periplasm) (2AGPE141tipp)
   2-Acyl-sn-glycero-3-phosphoethanolamine (n-C14:1) [periplasm] => 2-Acyl-sn-glycero-3-phosphoethanolamine (n-C14:1) [cytosol]

8. 2-Acyl-sn-glycero-3-phosphoethanolamine (n-C18:0) transporter via facilitated diffusion (periplasm) (2AGPE180tipp)
   2-Acyl-sn-glycero-3-phosphoethanolamine (n-C18:0) [periplasm] => 2-Acyl-sn-glycero-3-phosphoethanolamine (n-C18:0) [cytosol]

9. 2-Acyl-sn-glycero-3-phosphoglycerol (n-C12:0) transporter via facilitated diffusion (periplasm) (2AGPG120tipp)
   2-Acyl-sn-glycero-3-phosphoglycerol (n-C12:0) [periplasm] => 2-Acyl-sn-glycero-3-phosphoglycerol (n-C12:0) [cytosol]

10. 2-Acyl-sn-glycero-3-phosphoglycerol (n-C14:0) transporter via facilitated diffusion (periplasm) (2AGPG140tipp)
   2-Acyl-sn-glycero-3-phosphoglycerol (n-C14:0) [periplasm] => 2-Acyl-sn-glycero-3-phosphoglycerol (n-C14:0) [cytosol]

11. 2-Acyl-sn-glycero-3-phosphoglycerol (n-C14:1) transporter via facilitated diffusion (periplasm) (2AGPG141tipp)
   2-Acyl-sn-glycero-3-phosphoglycerol (n-C14:1) [periplasm] => 2-Acyl-sn-glycero-3-phosphoglycerol (n-C14:1) [cytosol]

12. 2-Acyl-sn-glycero-3-phosphoglycerol (n-C16:0) transporter via facilitated diffusion (periplasm) (2AGPG160tipp)
   2-Acyl-sn-glycero-3-phosphoglycerol (n-C16:0) [periplasm] => 2-Acyl-sn-glycero-3-phosphoglycerol (n-C16:0) [cytosol]

13. 2-Acyl-sn-glycero-3-phosphoglycerol (n-C16:1) transporter via facilitated diffusion (periplasm) (2AGPG161tipp)
   2-Acyl-sn-glycero-3-phosphoglycerol (n-C16:1) [periplasm] => 2-Acyl-sn-glycero-3-phosphoglycerol (n-C16:1) [cytosol]

14. 2-Acyl-sn-glycero-3-phosphoglycerol (n-C18:1) transporter via facilitated diffusion (periplasm) (2AGPG181tipp)
   2-Acyl-sn-glycero-3-phosphoglycerol (n-C18:1) [periplasm] => 2-Acyl-sn-glycero-3-phosphoglycerol (n-C18:1) [cytosol]

15. Adenine transport via proton symport (reversible) (periplasm) (ADEt2rpp)
   Adenine [periplasm] + H+ [periplasm] <=> Adenine [cytosol] + H+ [cytosol]
   Genes: BACSTE_RS05095 [WP_005653755_1]

16. Adenosine transport in via proton symport (periplasm) (ADNt2pp)
   Adenosine [periplasm] + H+ [periplasm] <=> Adenosine [cytosol] + H+ [cytosol]
   Genes: BACSTE_RS15350 [WP_005657854_1]

17. Arginine/agmatine antiport (periplasm) (ARGAGMt7pp)
   Agmatine [cytosol] + L-Arginine [periplasm] <=> L-Arginine [cytosol] + Agmatine [periplasm]

18. Arsenite transporter via sodium antiport (periplasm) (ASO3t4pp)
   Arsenite [cytosol] + Sodium [periplasm] => Sodium [cytosol] + Arsenite [periplasm]
   Genes: arsB [WP_005655265_1]

19. L-asparate transport via proton symport (3 H) (periplasm) (ASPt2_3pp)
   L-Aspartate [periplasm] + 3 H+ [periplasm] => L-Aspartate [cytosol] + 3 H+ [cytosol]
   Genes: BACSTE_RS02590 [WP_005652705_1]

20. Benzoate transport in via proton symport (periplasm) (BZt1pp)
   H+ [periplasm] + Benzoate [periplasm] => H+ [cytosol] + Benzoate [cytosol]
   Genes: BACSTE_RS14245 [WP_005657371_1]

21. CO2 transporter via diffusion (periplasm) (CO2tpp)
   CO2 [periplasm] <=> CO2 [cytosol]
   Genes: none (spontaneous)

22. Cytidine transport in via proton symport (periplasm) (CYTDt2pp)
   Cytidine [periplasm] + H+ [periplasm] <=> Cytidine [cytosol] + H+ [cytosol]
   Genes: BACSTE_RS15350 [WP_005657854_1]

23. Deoxyadenosine transport in via proton symport (periplasm) (DADNt2pp)
   Deoxyadenosine [periplasm] + H+ [periplasm] => Deoxyadenosine [cytosol] + H+ [cytosol]
   Genes: BACSTE_RS15350 [WP_005657854_1]

24. D-alanine transport in via proton symport (periplasm) (DALAt2pp)
   D-Alanine [periplasm] + H+ [periplasm] => D-Alanine [cytosol] + H+ [cytosol]

25. Deoxycytidine transport in via proton symport (periplasm) (DCYTt2pp)
   Deoxycytidine [periplasm] + H+ [periplasm] => Deoxycytidine [cytosol] + H+ [cytosol]
   Genes: BACSTE_RS15350 [WP_005657854_1]

26. Deoxyguanosine transport in via proton symport (periplasm) (DGSNt2pp)
   Deoxyguanosine [periplasm] + H+ [periplasm] => Deoxyguanosine [cytosol] + H+ [cytosol]
   Genes: BACSTE_RS15350 [WP_005657854_1]

27. Deoxyinosine transport in via proton symport (periplasm) (DINSt2pp)
   Deoxyinosine [periplasm] + H+ [periplasm] => Deoxyinosine [cytosol] + H+ [cytosol]
   Genes: BACSTE_RS15350 [WP_005657854_1]

28. Deoxyuridine transport in via proton symport (periplasm) (DURIt2pp)
   Deoxyuridine [periplasm] + H+ [periplasm] => Deoxyuridine [cytosol] + H+ [cytosol]
   Genes: BACSTE_RS15350 [WP_005657854_1]

29. Ethanol reversible transport via diffusion (periplasm) (ETOHtrpp)
   Ethanol [periplasm] <=> Ethanol [cytosol]
   Genes: none (spontaneous)

30. Fatty-acid--CoA ligase (isovalerate transport via vectoral Co-A coupling) (FACOAL50It2pp)
   ATP [cytosol] + CoA [cytosol] + H+ [periplasm] + 3-Methylbutanoic acid [periplasm] => AMP [cytosol] + H+ [cytosol] + Diphosphate [cytosol] + Isovaleryl-CoA [cytosol]

31. Iron (II) transport via ABC system (GTP) (periplasm) (FE2Gabcpp)
   GTP [cytosol] + H2O [cytosol] + Fe2+ [periplasm] => Fe2+ [cytosol] + GDP [cytosol] + H+ [cytosol] + Phosphate [cytosol]
   Genes: obgE [WP_005657972_1]

32. Iron (III) transport via ABC system (GTP) (periplasm) (FE3Gabcpp)
   GTP [cytosol] + H2O [cytosol] + Fe3+ [periplasm] => Fe3+ [cytosol] + GDP [cytosol] + H+ [cytosol] + Phosphate [cytosol]
   Genes: obgE [WP_005657972_1]

33. L-fucose transport via proton symport (periplasm) (FUCtpp)
   L-Fucose [periplasm] + H+ [periplasm] <=> L-Fucose [cytosol] + H+ [cytosol]
   Genes: BACSTE_RS05280 [WP_005653828_1]

34. Fumarate transport via proton symport (3 H) (periplasm) (FUMt2_3pp)
   Fumarate [periplasm] + 3 H+ [periplasm] => Fumarate [cytosol] + 3 H+ [cytosol]
   Genes: BACSTE_RS02590 [WP_005652705_1]

35. Succinate:fumarate antiporter (periplasm) (SUCFUMtpp)
   Succinate [cytosol] + Fumarate [periplasm] <=> Fumarate [cytosol] + Succinate [periplasm]
   Genes: BACSTE_RS02590 [WP_005652705_1]

36. Succintate transport via proton symport (3 H) (periplasm) (SUCCt2_3pp)
   3 H+ [periplasm] + Succinate [periplasm] => 3 H+ [cytosol] + Succinate [cytosol]
   Genes: BACSTE_RS02590 [WP_005652705_1]

37. D-galacturonate transport via proton symport, reversible (periplasm) (GALURt2rpp)
   D-Galacturonate [periplasm] + H+ [periplasm] <=> D-Galacturonate [cytosol] + H+ [cytosol]
   Genes: BACSTE_RS14420 [WP_005657446_1]

38. D-glucuronate transport via proton symport, reversible (periplasm) (GLCURt2rpp)
   D-Glucuronate [periplasm] + H+ [periplasm] <=> D-Glucuronate [cytosol] + H+ [cytosol]
   Genes: BACSTE_RS14420 [WP_005657446_1]

39. Glycerol-3-phosphate : phosphate antiporter (periplasm) (GLYC3Pt6pp)
   Phosphate [cytosol] + Glycerol 3-phosphate [periplasm] => Glycerol 3-phosphate [cytosol] + Phosphate [periplasm]
   Genes: pgtP [WP_005656362_1]

40. Glycerol transport via channel (periplasm) (GLYCtpp)
   Glycerol [cytosol] <=> Glycerol [periplasm]
   Genes: none (spontaneous)

41. Guanosine transport in via proton symport (periplasm) (GSNt2pp)
   Guanosine [periplasm] + H+ [periplasm] => Guanosine [cytosol] + H+ [cytosol]
   Genes: BACSTE_RS15350 [WP_005657854_1]

42. Guanine transport in via proton symport (periplasm) (GUAt2pp)
   Guanine [periplasm] + H+ [periplasm] => Guanine [cytosol] + H+ [cytosol]
   Genes: BACSTE_RS05095 [WP_005653755_1]

43. H2O transport via diffusion (periplasm) (H2Otpp)
   H2O [periplasm] <=> H2O [cytosol]
   Genes: BACSTE_RS08815 [WP_005655233_1] (can also be spontaneous)

44. 3-hydroxycinnamic acid transport via proton symport, reversible (periplasm) (HCINNMt2rpp)
   3-hydroxycinnamic acid [periplasm] + H+ [periplasm] <=> 3-hydroxycinnamic acid [cytosol] + H+ [cytosol]
   Genes: BACSTE_RS08240 [WP_005655020_1] or BACSTE_RS14245 [WP_005657371_1]

45. Hexanoate transport via proton symport, reversible (periplasm) (HEXt2rpp)
   H+ [periplasm] + Hexanoate (n-C6:0) [periplasm] <=> H+ [cytosol] + Hexanoate (n-C6:0) [cytosol]

46. 3-(3-hydroxyphenyl)propionate transport via proton symport, reversible (periplasm) (HPPPNt2rpp)
   3-(3-hydroxy-phenyl)propionate [periplasm] + H+ [periplasm] <=> 3-(3-hydroxy-phenyl)propionate [cytosol] + H+ [cytosol]
   Genes: BACSTE_RS08240 [WP_005655020_1] or BACSTE_RS14245 [WP_005657371_1]

47. Inosine transport in via proton symport (periplasm) (INSt2pp)
   H+ [periplasm] + Inosine [periplasm] <=> H+ [cytosol] + Inosine [cytosol]
   Genes: BACSTE_RS15350 [WP_005657854_1]

48. KDO(2)-lipid IV A transport via ABC system (periplasm) (K2L4Aabcpp)
   ATP [cytosol] + H2O [cytosol] + KDO(2)-lipid IV(A) [cytosol] => ADP [cytosol] + H+ [cytosol] + Phosphate [cytosol] + KDO(2)-lipid IV(A) [periplasm]
   Genes: BACSTE_RS10840 [WP_005656018_1]

49. L-alanyl-D-glutamate transport in via proton symport (periplasm) (LALADGLUtpp)
   L-alanine-D-glutamate [periplasm] + H+ [periplasm] => L-alanine-D-glutamate [cytosol] + H+ [cytosol]
   Genes: BACSTE_RS05395 [WP_005653881_1] or BACSTE_RS15680 [WP_005657965_1]

50. L-alanyl-L-glutamate transport in via proton symport (periplasm) (LALALGLUtpp)
   L-alanine-L-glutamate [periplasm] + H+ [periplasm] => L-alanine-L-glutamate [cytosol] + H+ [cytosol]
   Genes: BACSTE_RS05395 [WP_005653881_1] or BACSTE_RS15680 [WP_005657965_1]

51. Lactose transport via proton aniport (periplasm) (LCTSt3ipp)
   Lactose [cytosol] + H+ [periplasm] => H+ [cytosol] + Lactose [periplasm]
   Genes: araJ [WP_005653766_1]

52. Malate transport via proton symport (3 H) (periplasm) (MALt2_3pp)
   3 H+ [periplasm] + L-Malate [periplasm] => 3 H+ [cytosol] + L-Malate [cytosol]
   Genes: BACSTE_RS02590 [WP_005652705_1]

53. Methanol reversible transport via diffusion (periplasm) (MEOHtrpp)
   Methanol [periplasm] <=> Methanol [cytosol]
   Genes: none (spontaneous)

54. Phosphatidate transport via ABC system (n-C16:0, periplasm) (PA160abcpp)
   ATP [cytosol] + H2O [cytosol] + 1,2-dihexadecanoyl-sn-glycerol 3-phosphate [cytosol] => ADP [cytosol] + H+ [cytosol] + Phosphate [cytosol] + 1,2-dihexadecanoyl-sn-glycerol 3-phosphate [periplasm]
   Genes: BACSTE_RS10840 [WP_005656018_1]

55. Phosphatidate transport via ABC system (n-C16:1, periplasm) (PA161abcpp)
   ATP [cytosol] + H2O [cytosol] + 1,2-dihexadec-9-enoyl-sn-glycerol 3-phosphate [cytosol] => ADP [cytosol] + H+ [cytosol] + Phosphate [cytosol] + 1,2-dihexadec-9-enoyl-sn-glycerol 3-phosphate [periplasm]
   Genes: BACSTE_RS10840 [WP_005656018_1]

56. Phosphatidate transport via ABC system (n-C18:0, periplasm) (PA180abcpp)
   ATP [cytosol] + H2O [cytosol] + 1,2-dioctadecanoyl-sn-glycerol 3-phosphate [cytosol] => ADP [cytosol] + H+ [cytosol] + Phosphate [cytosol] + 1,2-dioctadecanoyl-sn-glycerol 3-phosphate [periplasm]
   Genes: BACSTE_RS10840 [WP_005656018_1]

57. Phosphatidate transport via ABC system (n-C18:1, periplasm) (PA181abcpp)
   ATP [cytosol] + H2O [cytosol] + 1,2-dioctadec-11-enoyl-sn-glycerol 3-phosphate [cytosol] => ADP [cytosol] + H+ [cytosol] + Phosphate [cytosol] + 1,2-dioctadec-11-enoyl-sn-glycerol 3-phosphate [periplasm]
   Genes: BACSTE_RS10840 [WP_005656018_1]

58. Phosphatidylethanolamine transport via ABC system (n-C12:0, periplasm) (PE120abcpp)
   ATP [cytosol] + H2O [cytosol] + Phosphatidylethanolamine (didodecanoyl, n-C12:0) [cytosol] => ADP [cytosol] + H+ [cytosol] + Phosphate [cytosol] + Phosphatidylethanolamine (didodecanoyl, n-C12:0) [periplasm]
   Genes: uvrA [WP_005653878_1] or BACSTE_RS10840 [WP_005656018_1]

59. Phosphatidylethanolamine transport via ABC system (n-C14:0, periplasm) (PE140abcpp)
   ATP [cytosol] + H2O [cytosol] + Phosphatidylethanolamine (ditetradecanoyl, n-C14:0) [cytosol] => ADP [cytosol] + H+ [cytosol] + Phosphate [cytosol] + Phosphatidylethanolamine (ditetradecanoyl, n-C14:0) [periplasm]
   Genes: BACSTE_RS10840 [WP_005656018_1]

60. Phosphatidylethanolamine transport via ABC system (n-C14:1, periplasm) (PE141abcpp)
   ATP [cytosol] + H2O [cytosol] + Phosphatidylethanolamine (ditetradec-7-enoyl, n-C14:1) [cytosol] => ADP [cytosol] + H+ [cytosol] + Phosphate [cytosol] + Phosphatidylethanolamine (ditetradec-7-enoyl, n-C14:1) [periplasm]
   Genes: BACSTE_RS10840 [WP_005656018_1]

61. Phosphatidylethanolamine transport via ABC system (n-C16:0, periplasm) (PE160abcpp)
   ATP [cytosol] + H2O [cytosol] + Phosphatidylethanolamine (dihexadecanoyl, n-C16:0) [cytosol] => ADP [cytosol] + H+ [cytosol] + Phosphate [cytosol] + Phosphatidylethanolamine (dihexadecanoyl, n-C16:0) [periplasm]
   Genes: uvrA [WP_005653878_1] or BACSTE_RS10840 [WP_005656018_1]

62. Phosphatidylethanolamine transport via ABC system (n-C16:1, periplasm) (PE161abcpp)
   ATP [cytosol] + H2O [cytosol] + Phosphatidylethanolamine (dihexadec-9enoyl, n-C16:1) [cytosol] => ADP [cytosol] + H+ [cytosol] + Phosphate [cytosol] + Phosphatidylethanolamine (dihexadec-9enoyl, n-C16:1) [periplasm]
   Genes: uvrA [WP_005653878_1] or BACSTE_RS10840 [WP_005656018_1]

63. Phosphatidylethanolamine transport via ABC system (n-C18:0, periplasm) (PE180abcpp)
   ATP [cytosol] + H2O [cytosol] + Phosphatidylethanolamine (dioctadecanoyl, n-C18:0) [cytosol] => ADP [cytosol] + H+ [cytosol] + Phosphate [cytosol] + Phosphatidylethanolamine (dioctadecanoyl, n-C18:0) [periplasm]
   Genes: uvrA [WP_005653878_1] or BACSTE_RS10840 [WP_005656018_1]

64. Phosphatidylethanolamine transport via ABC system (n-C18:1, periplasm) (PE181abcpp)
   ATP [cytosol] + H2O [cytosol] + Phosphatidylethanolamine (dioctadec-11-enoyl, n-C18:1) [cytosol] => ADP [cytosol] + H+ [cytosol] + Phosphate [cytosol] + Phosphatidylethanolamine (dioctadec-11-enoyl, n-C18:1) [periplasm]
   Genes: uvrA [WP_005653878_1] or BACSTE_RS10840 [WP_005656018_1]

65. Phosphatidylglycerol transport via ABC system (n-C12:0, periplasm) (PG120abcpp)
   ATP [cytosol] + H2O [cytosol] + Phosphatidylglycerol (didodecanoyl, n-C12:0) [cytosol] => ADP [cytosol] + H+ [cytosol] + Phosphate [cytosol] + Phosphatidylglycerol (didodecanoyl, n-C12:0) [periplasm]
   Genes: BACSTE_RS10840 [WP_005656018_1]

66. Phosphatidylglycerol transport via ABC system (n-C14:0, periplasm) (PG140abcpp)
   ATP [cytosol] + H2O [cytosol] + Phosphatidylglycerol (ditetradecanoyl, n-C14:0) [cytosol] => ADP [cytosol] + H+ [cytosol] + Phosphate [cytosol] + Phosphatidylglycerol (ditetradecanoyl, n-C14:0) [periplasm]
   Genes: BACSTE_RS10840 [WP_005656018_1]

67. Phosphatidylglycerol transport via ABC system (n-C14:1, periplasm) (PG141abcpp)
   ATP [cytosol] + H2O [cytosol] + Phosphatidylglycerol (ditetradec-7-enoyl, n-C14:1) [cytosol] => ADP [cytosol] + H+ [cytosol] + Phosphate [cytosol] + Phosphatidylglycerol (ditetradec-7-enoyl, n-C14:1) [periplasm]
   Genes: BACSTE_RS10840 [WP_005656018_1]

68. Phosphatidylglycerol transport via ABC system (n-C16:0, periplasm) (PG160abcpp)
   ATP [cytosol] + H2O [cytosol] + Phosphatidylglycerol (dihexadecanoyl, n-C16:0) [cytosol] => ADP [cytosol] + H+ [cytosol] + Phosphate [cytosol] + Phosphatidylglycerol (dihexadecanoyl, n-C16:0) [periplasm]
   Genes: BACSTE_RS10840 [WP_005656018_1]

69. Phosphatidylglycerol transport via ABC system (n-C16:1, periplasm) (PG161abcpp)
   ATP [cytosol] + H2O [cytosol] + Phosphatidylglycerol (dihexadec-9-enoyl, n-C16:1) [cytosol] => ADP [cytosol] + H+ [cytosol] + Phosphate [cytosol] + Phosphatidylglycerol (dihexadec-9-enoyl, n-C16:1) [periplasm]
   Genes: BACSTE_RS10840 [WP_005656018_1]

70. Phosphatidylglycerol transport via ABC system (n-C18:0, periplasm) (PG180abcpp)
   ATP [cytosol] + H2O [cytosol] + Phosphatidylglycerol (dioctadecanoyl, n-C18:0) [cytosol] => ADP [cytosol] + H+ [cytosol] + Phosphate [cytosol] + Phosphatidylglycerol (dioctadecanoyl, n-C18:0) [periplasm]
   Genes: BACSTE_RS10840 [WP_005656018_1]

71. Phosphatidylglycerol transport via ABC system (n-C18:1, periplasm) (PG181abcpp)
   ATP [cytosol] + H2O [cytosol] + Phosphatidylglycerol (dioctadec-11-enoyl, n-C18:1) [cytosol] => ADP [cytosol] + H+ [cytosol] + Phosphate [cytosol] + Phosphatidylglycerol (dioctadec-11-enoyl, n-C18:1) [periplasm]
   Genes: BACSTE_RS10840 [WP_005656018_1]

72. Phosphatidylglycerophosphate transport via ABC system (n-C12:0, periplasm) (PGP120abcpp)
   ATP [cytosol] + H2O [cytosol] + Phosphatidylglycerophosphate (didodecanoyl, n-C12:0) [cytosol] => ADP [cytosol] + H+ [cytosol] + Phosphate [cytosol] + Phosphatidylglycerophosphate (didodecanoyl, n-C12:0) [periplasm]
   Genes: uvrA [WP_005653878_1] or BACSTE_RS10840 [WP_005656018_1]

73. Phosphatidylglycerophosphate transport via ABC system (n-C14:0, periplasm) (PGP140abcpp)
   ATP [cytosol] + H2O [cytosol] + Phosphatidylglycerophosphate (ditetradecanoyl, n-C14:0) [cytosol] => ADP [cytosol] + H+ [cytosol] + Phosphate [cytosol] + Phosphatidylglycerophosphate (ditetradecanoyl, n-C14:0) [periplasm]
   Genes: BACSTE_RS10840 [WP_005656018_1]

74. Phosphatidylglycerophosphate transport via ABC system (n-C14:1, periplasm) (PGP141abcpp)
   ATP [cytosol] + H2O [cytosol] + Phosphatidylglycerophosphate (ditetradec-7-enoyl, n-C14:1) [cytosol] => ADP [cytosol] + H+ [cytosol] + Phosphate [cytosol] + Phosphatidylglycerophosphate (ditetradec-7-enoyl, n-C14:1) [periplasm]
   Genes: BACSTE_RS10840 [WP_005656018_1]

75. Phosphatidylglycerophosphate transport via ABC system (n-C16:0, periplasm) (PGP160abcpp)
   ATP [cytosol] + H2O [cytosol] + Phosphatidylglycerophosphate (dihexadecanoyl, n-C16:0) [cytosol] => ADP [cytosol] + H+ [cytosol] + Phosphate [cytosol] + Phosphatidylglycerophosphate (dihexadecanoyl, n-C16:0) [periplasm]
   Genes: uvrA [WP_005653878_1] or BACSTE_RS10840 [WP_005656018_1]

76. Phosphatidylglycerophosphate transport via ABC system (n-C16:1, periplasm) (PGP161abcpp)
   ATP [cytosol] + H2O [cytosol] + Phosphatidylglycerophosphate (dihexadec-9-enoyl, n-C16:1) [cytosol] => ADP [cytosol] + H+ [cytosol] + Phosphate [cytosol] + Phosphatidylglycerophosphate (dihexadec-9-enoyl, n-C16:1) [periplasm]
   Genes: uvrA [WP_005653878_1] or BACSTE_RS10840 [WP_005656018_1]

77. Phosphatidylglycerophosphate transport via ABC system (n-C18:0, periplasm) (PGP180abcpp)
   ATP [cytosol] + H2O [cytosol] + Phosphatidylglycerophosphate (dioctadecanoyl, n-C18:0) [cytosol] => ADP [cytosol] + H+ [cytosol] + Phosphate [cytosol] + Phosphatidylglycerophosphate (dioctadecanoyl, n-C18:0) [periplasm]
   Genes: uvrA [WP_005653878_1] or BACSTE_RS10840 [WP_005656018_1]

78. Phosphatidylglycerophosphate transport via ABC system (n-C18:1, periplasm) (PGP181abcpp)
   ATP [cytosol] + H2O [cytosol] + Phosphatidylglycerophosphate (dioctadec-11-enoyl, n-C18:1) [cytosol] => ADP [cytosol] + H+ [cytosol] + Phosphate [cytosol] + Phosphatidylglycerophosphate (dioctadec-11-enoyl, n-C18:1) [periplasm]
   Genes: uvrA [WP_005653878_1] or BACSTE_RS10840 [WP_005656018_1]

79. Phosphate transport in via three Na+ symporter (periplasm) (PIt7ipp)
   3 Sodium [periplasm] + Phosphate [periplasm] => 3 Sodium [cytosol] + Phosphate [cytosol]
   Genes: BACSTE_RS09085 [WP_005655333_1]

80. Inorganic diphosphatase (one proton translocation) (periplasm) (PPA_1pp), EC 3.6.1.1
   H2O [cytosol] + Diphosphate [cytosol] => 2 Phosphate [cytosol] + H+ [periplasm]
   Genes: BACSTE_RS10940 [WP_005656055_1]

81. H+/Propionate symporter (periplasm) (PPAt2pp)
   H+ [periplasm] + Propionate (n-C3:0) [periplasm] => H+ [cytosol] + Propionate (n-C3:0) [cytosol]

82. L-Prolinylglycine (Pro-Gly) transport via ABC system (periplasm) (PROGLYabcpp)
   ATP [cytosol] + H2O [cytosol] + L-Prolinylglycine [periplasm] => ADP [cytosol] + H+ [cytosol] + Phosphate [cytosol] + L-Prolinylglycine [cytosol]

83. L-rhamnose transport via proton symport (periplasm) (RMNtpp)
   H+ [periplasm] + L-Rhamnose [periplasm] => H+ [cytosol] + L-Rhamnose [cytosol]
   Genes: rhaT [WP_005652803_1]

84. D-tartrate transport via proton symport (3 H) (periplasm) (TARTt2_3pp)
   3 H+ [periplasm] + D-tartrate [periplasm] => 3 H+ [cytosol] + D-tartrate [cytosol]
   Genes: BACSTE_RS02590 [WP_005652705_1]

85. Thymidine transport in via proton symport (periplasm) (THMDt2pp)
   H+ [periplasm] + Thymidine [periplasm] <=> H+ [cytosol] + Thymidine [cytosol]
   Genes: BACSTE_RS15350 [WP_005657854_1]

86. UHBZ1t LPAREN pp RPAREN (UHBZ1t_pp)
   H+ [periplasm] + 4-Hydroxybenzoate [periplasm] <=> 4-Hydroxybenzoate [cytosol] + H+ [cytosol]
   Genes: BACSTE_RS08240 [WP_005655020_1]

87. Urea transport via facilitate diffusion (periplasm) (UREAtpp)
   Urea [periplasm] <=> Urea [cytosol]
   Genes: BACSTE_RS13340 [WP_005657025_1]

88. Uridine transport in via proton symport (periplasm) (URIt2pp)
   H+ [periplasm] + Uridine [periplasm] <=> H+ [cytosol] + Uridine [cytosol]
   Genes: BACSTE_RS15350 [WP_005657854_1]

89. Xanthine transport in via proton symport (periplasm) (XANt2pp)
   H+ [periplasm] + Xanthine [periplasm] => H+ [cytosol] + Xanthine [cytosol]
   Genes: BACSTE_RS05095 [WP_005653755_1]

90. Xanthine reversible transport (periplasm) (XANtpp)
   Xanthine [periplasm] <=> Xanthine [cytosol]

91. Xanthosine transport via proton symport (periplasm) (XTSNt2rpp)
   H+ [periplasm] + Xanthosine [periplasm] <=> H+ [cytosol] + Xanthosine [cytosol]
   Genes: BACSTE_RS15350 [WP_005657854_1]

92. D-xylose transport in via proton symport (periplasm) (XYLt2pp)
   H+ [periplasm] + D-Xylose [periplasm] => H+ [cytosol] + D-Xylose [cytosol]
   Genes: xylE [WP_005654110_1]

93. 4-aminobutyrate transport in via proton symport (periplasm) (ABUTt2pp)
   4-Aminobutanoate [periplasm] + H+ [periplasm] => 4-Aminobutanoate [cytosol] + H+ [cytosol]

94. 4-aminobutyrate/glutamate antiport (periplasm) (GLUABUTt7pp)
   4-Aminobutanoate [cytosol] + L-Glutamate [periplasm] <=> L-Glutamate [cytosol] + 4-Aminobutanoate [periplasm]
   Genes: gadC [WP_005653339_1]

95. L-arabinose transport via proton symport (periplasm) (ARBt2rpp)
   L-Arabinose [periplasm] + H+ [periplasm] <=> L-Arabinose [cytosol] + H+ [cytosol]

96. L-arabinose transport via proton antiport (periplasm) (ARBt3ipp)
   L-Arabinose [cytosol] + H+ [periplasm] => H+ [cytosol] + L-Arabinose [periplasm]
   Genes: araJ [WP_005653766_1]

97. Arsenate reversible transport via symport (periplasm) (ASO4rt2rpp)
   H+ [periplasm] + Arsenate [periplasm] <=> Arsenate [cytosol] + H+ [cytosol]

98. Arsenate transporter via sodium antiport (periplasm) (ASO4t4pp)
   Arsenate [cytosol] + Sodium [periplasm] => Sodium [cytosol] + Arsenate [periplasm]
   Genes: arsB [WP_005655265_1]

99. D-arabinose transport via proton symport (periplasm) (DARBt2rpp)
   H+ [periplasm] + D Arabinose [periplasm] => H+ [cytosol] + D Arabinose [cytosol]

100. D-arabinose transport via proton antiport (periplasm) (DARBt3ipp)
   H+ [periplasm] + D Arabinose [cytosol] => H+ [cytosol] + D Arabinose [periplasm]
   Genes: araJ [WP_005653766_1] or WP_034535925.1

101. Indole transport via proton symport, irreversible (periplasm) (INDOLEt2pp)
   H+ [cytosol] + Indole [cytosol] => H+ [periplasm] + Indole [periplasm]
   Genes: BACSTE_RS07840 [WP_040315804_1] or (BACSTE_RS07845 [WP_005654891_1] and BACSTE_RS07840 [WP_040315804_1])

102. Indole transport via proton symport, reversible (periplasm) (INDOLEt2rpp)
   H+ [periplasm] + Indole [periplasm] <=> H+ [cytosol] + Indole [cytosol]

103. Melibiose transport in via symport (periplasm) (MELIBt2pp)
   H+ [periplasm] + Melibiose [periplasm] => H+ [cytosol] + Melibiose [cytosol]

104. Melibiose transport in via antiport (periplasm) (MELIBt3ipp)
   Melibiose [cytosol] + H+ [periplasm] => H+ [cytosol] + Melibiose [periplasm]
   Genes: araJ [WP_005653766_1]

Genes: BACSTE_RS05095, BACSTE_RS15350, araJ, arsB, BACSTE_RS02590, BACSTE_RS14245, WP_034535925.1, obgE, BACSTE_RS05280, BACSTE_RS14420, gadC, pgtP, BACSTE_RS08815, BACSTE_RS08240, BACSTE_RS07840, BACSTE_RS07845, BACSTE_RS10840, BACSTE_RS05395, BACSTE_RS15680, uvrA, BACSTE_RS09085, BACSTE_RS10940, rhaT, BACSTE_RS13340, xylE